One subsystem of Model Exported from COBRA Toolbox (hongzhonglu/yeast_GEM_multi_omics_analysis), a genome-scale metabolic model of Saccharomyces cerevisiae S288C: 12 reactions and 3 genes.

reaction | equation | compartment | EC | gene rule | PMID
Methionine aminopeptidase 2 (MAP 2) (MetAP 2) (EC 3.4.11.18) (Peptidase M) | H2O + Met-Ala <-> L-methionine + L-alanine | cytoplasm | - | MAP2 or MAP1 | -
Vacuolar aminopeptidase 1 (EC 3.4.11.22) (Aminopeptidase yscI) (Leucine aminopeptidase IV) (LAPIV) (Lysosomal aminopeptidase III) (Polypeptidase) (Vacuolar aminopeptidase I) | H2O + Ala-Gly <-> L-alanine + L-glycine | cytoplasm | - | APE1 | -
Vacuolar aminopeptidase 1 (EC 3.4.11.22) (Aminopeptidase yscI) (Leucine aminopeptidase IV) (LAPIV) (Lysosomal aminopeptidase III) (Polypeptidase) (Vacuolar aminopeptidase I) | H2O + Ala-Leu <-> L-leucine + L-alanine | cytoplasm | - | APE1 | -
dipeptidase | H2O + Gly-Met -> L-methionine + L-glycine | cytoplasm | - | - | -
dipeptidase | H2O + Ala-Asp -> L-aspartate + L-alanine | cytoplasm | - | - | -
L-alanyl-gamma-L-glutamate peptidase | H2O + Ala-Glu -> L-glutamate + L-alanine | cytoplasm | - | - | -
cytosol nonspecific dipeptidase | H2O + Ala-Gln -> L-glutamine + L-alanine | cytoplasm | - | - | -
Cytosol non-specific dipeptidase | H2O + Ala-His -> L-histidine + L-alanine | cytoplasm | - | - | -
Cytosol non-specific dipeptidase | H2O + Ala-Thr -> L-alanine + L-threonine | cytoplasm | - | - | -
Cytosol non-specific dipeptidase | H2O + Gly-Asn -> L-asparagine + L-glycine | cytoplasm | - | - | -
Cytosol non-specific dipeptidase | H2O + Gly-Gln -> L-glutamine + L-glycine | cytoplasm | - | - | -
cytosol nonspecific dipeptidase | H2O + Gly-Glu -> L-glutamate + L-glycine | cytoplasm | - | - | -

Genes: MAP2, MAP1, APE1

Subsystem: Dipeptidases